Cholesterol metabolism in Staphylococcus aureus subsp aureus Mu50 omega
Subsystem of AGORA2 Staphylococcus aureus subsp aureus Mu50 omega, a genome-scale metabolic model of Staphylococcus aureus subsp aureus Mu50 omega, version 2.01. It holds 6 reactions and 5 genes.

1. Dimethylallyltranstransferase (DMATT), EC 2.5.1.1
   Dimethylallyl diphosphate + Isopentenyl diphosphate => Geranyl diphosphate + Diphosphate  (cytosol)
   Genes: unknown genes and C59_RS08190 and unknown gene

2. Geranyltranstransferase (GRTT), EC 2.5.1.10
   Geranyl diphosphate + Isopentenyl diphosphate => Farnesyl diphosphate + Diphosphate  (cytosol)
   Genes: unknown gene and C59_RS08190 and unknown genes

3. farnesyl-diphosphate:farnesyl-diphosphate farnesyltransferase (4,4-diapophytoene forming) (FRDPFT)
   2 Farnesyl diphosphate => Dehydrosqualene + 2 Diphosphate  (cytosol)
   Genes: C59_RS14045

4. Farnesyltranstransferase (FRTT), EC 2.5.1.29
   Farnesyl diphosphate + Isopentenyl diphosphate => 2-trans,6-trans,10-trans-geranylgeranyl diphosphate(3-) + Diphosphate  (cytosol)
   Genes: C59_RS07885 or C59_RS07895

5. Farnesyltranstransferase (Trans, Trans, Cis-Geranylgeranyl Diphosphate-Generating) (FT), EC 2.5.1.-
   Farnesyl diphosphate + Isopentenyl diphosphate => Diphosphate + trans,trans,cis-Geranylgeranyl diphosphate  (cytosol)
   Genes: C59_RS06750

6. (R)-Mevalonate:NADP+ Oxidoreductase (Coa Acylating) (r0488), EC 1.1.1.34
   CoA + (R)-mevalonate + 2 NADP+ <=> 2 H+ + Hydroxymethylglutaryl-CoA + 2 NADPH  (cytosol)